filtered-Reactions.tbl (DriesClose/Validation-PaRMMoSaHN): poly(3-O-beta-D-glucopyranosyl-N-acetylgalactosamine 1-phosphate) wall teichoic acid biosynthesis
Organism: an organism or community that the file does not name
3 reactions and 1 gene.

1. UDP-N-acetyl-D-glucosamine 2-epimerase (rxn00292_c0), EC 5.1.3.14
   H2O + UDP-N-acetylglucosamine => UDP + N-Acetyl-D-mannosamine  (cytosol)
   Genes: NOEMGP_17140

2. UDP-N-acetyl-D-glucosamine 2-epimerase (rxn00297_c0), EC 5.1.3.14
   UDP-N-acetylglucosamine <=> UDP-N-acetyl-D-mannosamine  (cytosol)
   Genes: NOEMGP_17140

3. N-acetyl-D-mannosamine N-acetylmannosaminohydrolase (rxn01953_c0), EC 5.1.3.14
   H2O + UDP-N-acetyl-D-mannosamine => UDP + N-Acetyl-D-mannosamine  (cytosol)
   Genes: NOEMGP_17140